Inositol phosphate metabolism - Sphingobium indicum B90A
KEGG pathway sinb00562
Organism: Sphingobium indicum B90A (Prokaryotes > Bacteria > Alphaproteobacteria > Sphingobium)
Derived from the reference map by orthology, which does not show that the pathway is active here.
Class: Metabolism > Carbohydrate metabolism

Reactions
  1D-myo-Inositol 3-phosphate => myo-Inositol. 1D-myo-Inositol 3-phosphate + H2O <=> myo-Inositol + Orthophosphate (R01187, EC 3.1.3.25). Catalysed by myo-inositol-1(or 4)-monophosphatase: SIDU_07695, SIDU_15350.
  Inositol 1-phosphate => myo-Inositol. Inositol 1-phosphate + H2O <=> myo-Inositol + Orthophosphate (R01185, EC 3.1.3.25). Catalysed by myo-inositol-1(or 4)-monophosphatase: SIDU_07695, SIDU_15350.
  3-Oxopropanoate => Acetyl-CoA. 3-Oxopropanoate + CoA + NAD+ <=> Acetyl-CoA + CO2 + NADH + H+ (R00705, EC 1.2.1.18, 1.2.1.27). Catalysed by malonate-semialdehyde dehydrogenase (acetylating) / methylmalonate-semialdehyde dehydrogenase: SIDU_18215.
  3-Oxopropanoate => Acetyl-CoA. 3-Oxopropanoate + CoA + NADP+ <=> Acetyl-CoA + CO2 + NADPH + H+ (R00706, EC 1.2.1.18). Catalysed by malonate-semialdehyde dehydrogenase (acetylating) / methylmalonate-semialdehyde dehydrogenase: SIDU_18215.
  Glycerone phosphate => D-Glyceraldehyde 3-phosphate. D-Glyceraldehyde 3-phosphate <=> Glycerone phosphate (R01015, EC 5.3.1.1). Catalysed by triosephosphate isomerase (TIM): SIDU_06575.
  myo-Inositol 4-phosphate => myo-Inositol. myo-Inositol 4-phosphate + H2O <=> myo-Inositol + Orthophosphate (R01186, EC 3.1.3.25). Catalysed by myo-inositol-1(or 4)-monophosphatase: SIDU_07695, SIDU_15350.
  Phytic acid => D-myo-Inositol 1,2,4,5,6-pentakisphosphate. Phytic acid + H2O <=> D-myo-Inositol 1,2,4,5,6-pentakisphosphate + Orthophosphate (R03371, EC 3.1.3.8). Catalysed by 3-phytase: SIDU_14955.
  D-Glucose 6-phosphate <=> 1D-myo-Inositol 3-phosphate (R07324, EC 5.5.1.4). Catalysed by myo-inositol-1-phosphate synthase: SIDU_08685.
